One subsystem of Escherichia coli str. K-12 substr. MG1655 (cgj-tang/MAMBO_MCMC_run), a genome-scale metabolic model of Escherichia coli: 8 reactions and 8 genes.
The model file names no subsystems; reactions are grouped by the subsystem or pathway that their identifiers have in BiGG, VMH, KEGG or MetaCyc, so a group may be only a fragment of its pathway.

- (S)-3-hydroxybutanoyl-CoA(4-) ⇌ (R)-3-hydroxybutanoyl-CoA(4-) in the cytosol. (S)-3-Hydroxybutanoyl-coa[c] 3-epimerase (EC 5.1.2.3), encoded by 0000000.0.peg.2437 [g13] or 0000000.0.peg.3960 [g14].
- Acetoacetyl-CoA + acetate ⇌ acetoacetate + Acetyl-CoA in the cytosol. Acetyl-CoA:acetoacetyl-CoA transferase, reversible (EC 2.8.3.8), encoded by 0000000.0.peg.1765 [g38] or (0000000.0.peg.2310 [g39] and 0000000.0.peg.2311 [g40]).
- (R)-3-hydroxybutyrate + NAD+ ⇌ acetoacetate + H+ + NADH in the cytosol. (R)-3-Hydroxybutanoate:NAD+ oxidoreductase (EC 1.1.1.30), encoded by 0000000.0.peg.2829 [g226].
- acetate + Butanoyl-CoA ⇌ Acetyl-CoA + butyrate in the cytosol. Acetyl-CoA:butyrate-CoA transferase, reversible (EC 2.8.3.8), encoded by 0000000.0.peg.1765 [g38] or (0000000.0.peg.2310 [g39] and 0000000.0.peg.2311 [g40]).
- Butanoyl-CoA + FAD → crotonoyl-CoA(4-) + FADH2 in the cytosol. acyl-CoA dehydrogenase (butanoyl-CoA), no gene assigned.
- FAD + glutaryl-CoA(5-) + H+ → crotonoyl-CoA(4-) + CO2 + FADH2 in the cytosol. glutaryl-CoA dehydrogenase (EC 1.3.8.6), no gene assigned.
- H2O + NAD+ + Succinic semialdehyde ⇌ 2 H+ + NADH + Succinate in the cytosol. succinate-semialdehyde dehydrogenase (NAD), reversible (EC 1.2.1.16, 1.2.1.24), encoded by 0000000.0.peg.1594 [g1004].
- H2O + NADP+ + Succinic semialdehyde ⇌ 2 H+ + NADPH + Succinate in the cytosol. succinate-semialdehyde dehydrogenase (NADP), reversible (EC 1.2.1.16), encoded by 0000000.0.peg.1594 [g1004] or 0000000.0.peg.2753 [g1005].

Genes: 0000000.0.peg.2437, 0000000.0.peg.3960, 0000000.0.peg.1765, 0000000.0.peg.2310, 0000000.0.peg.2311, 0000000.0.peg.2829, 0000000.0.peg.1594, 0000000.0.peg.2753

Subsystem: Butanoate metabolism